Phenylobacterium-zucineum (paromita98/RECONSTRUCTION-OF-GENOME-SCALE-METABOLIC-MODEL): mycolate biosynthesis
Organism: Phenylobacterium zucineum
72 reactions and 25 genes.

- ATP + H2CO3 + Propionyl-CoA → H+ + ADP + Phosphate + D-methylmalonyl-CoA in the cytosol. Propanoyl-CoA:carbon-dioxide ligase (ADP-forming) (EC 6.4.1.3), encoded by (NC_011144_1_1450201_1451730 or NC_011144_1_2940698_2942104 or NC_011144_1_3446773_3448362 or NC_011144_1_3477244_3473972) and NC_011144_1_1454632_1456599.
- H2O + Trehalose 6-phosphate → TRHL + Phosphate in the cytosol. Trehalose-6-phosphate phosphohydrolase (EC 3.1.3.12), no gene assigned.
- H+ + NADH + (2E)-Dodecenoyl-[acp] → NAD + Dodecanoyl-ACP in the cytosol. Dodecanoyl-[acyl-carrier protein]:malonyl-CoA C-acyltransferase(decarboxylating, oxoacyl- and enoyl-reducing) (EC 2.3.1.86), encoded by NC_011144_1_1326487_1327887 or NC_011144_1_1526138_1527742 or NC_011144_1_2136896_2138434 or NC_011144_1_2306868_2308439 or NC_011144_1_23624_22857 or NC_011144_1_2389174_2390700 or NC_011144_1_2878991_2877495 or NC_011144_1_2881995_2880433 or NC_011144_1_3138353_3136779 or NC_011144_1_3489479_3490900 or NC_011144_1_3738703_3737072 or NC_011144_1_726438_727973.
- H+ + Dodecanoyl-ACP + Malonyl-acyl-carrierprotein- → CO2 + 3-oxotetradecanoyl-acp + ACP in the cytosol. dodecanoyl-[acyl-carrier-protein]:malonyl-[acyl-carrier-protein] C-acyltransferase (decarboxylating) (EC 2.3.1.179, 2.3.1.41), encoded by NC_011144_1_1326487_1327887 or NC_011144_1_1526138_1527742 or NC_011144_1_1760695_1761966 or NC_011144_1_1866326_1865367 or NC_011144_1_2136896_2138434 or NC_011144_1_2306868_2308439 or NC_011144_1_2389174_2390700 or NC_011144_1_25168_23960 or NC_011144_1_2878991_2877495 or NC_011144_1_2881995_2880433 or NC_011144_1_3138353_3136779 or NC_011144_1_3489479_3490900 or NC_011144_1_3738703_3737072 or NC_011144_1_726438_727973.
- NADP + HMA ⇌ H+ + NADPH + 3-oxotetradecanoyl-acp in the cytosol. (3R)-3-Hydroxytetradecanoyl-[acyl-carrier-protein]:NADP+ oxidoreductase (EC 2.3.1.86), encoded by NC_011144_1_1326487_1327887 or NC_011144_1_1526138_1527742 or NC_011144_1_1759508_1760245 or NC_011144_1_2136896_2138434 or NC_011144_1_2306868_2308439 or NC_011144_1_2389174_2390700 or NC_011144_1_2878991_2877495 or NC_011144_1_2881995_2880433 or NC_011144_1_3138353_3136779 or NC_011144_1_3489479_3490900 or NC_011144_1_3738703_3737072 or NC_011144_1_726438_727973.
- Acetyl-CoA + ACP ⇌ CoA + Acetyl-ACP in the cytosol. acetyl-CoA:[acyl-carrier-protein] S-acetyltransferase (EC 2.3.1.86), encoded by NC_011144_1_1326487_1327887 or NC_011144_1_1526138_1527742 or NC_011144_1_1866329_1865364 or NC_011144_1_2136896_2138434 or NC_011144_1_2306868_2308439 or NC_011144_1_2389174_2390700 or NC_011144_1_2878991_2877495 or NC_011144_1_2881995_2880433 or NC_011144_1_3138353_3136779 or NC_011144_1_3489479_3490900 or NC_011144_1_3738703_3737072 or NC_011144_1_726438_727973.
- H+ + Malonyl-acyl-carrierprotein- + Acetyl-ACP → CO2 + Acetoacetyl-ACP + ACP in the cytosol. Acyl-[acyl-carrier-protein]:malonyl-[acyl-carrier-protein] C-acyltransferase (decarboxylating) (EC 2.3.1.179, 2.3.1.41), encoded by NC_011144_1_1326487_1327887 or NC_011144_1_1526138_1527742 or NC_011144_1_1760695_1761966 or NC_011144_1_1866326_1865367 or NC_011144_1_2136896_2138434 or NC_011144_1_2306868_2308439 or NC_011144_1_2389174_2390700 or NC_011144_1_25168_23960 or NC_011144_1_2878991_2877495 or NC_011144_1_2881995_2880433 or NC_011144_1_3138353_3136779 or NC_011144_1_3489479_3490900 or NC_011144_1_3738703_3737072 or NC_011144_1_726438_727973.
- NADP + (R)-3-Hydroxybutanoyl-[acyl-carrier protein] ⇌ H+ + NADPH + Acetoacetyl-ACP in the cytosol. (3R)-3-Hydroxybutanoyl-[acyl-carrier protein]:NADP+ oxidoreductase (EC 2.3.1.86), encoded by NC_011144_1_1326487_1327887 or NC_011144_1_1526138_1527742 or NC_011144_1_1759508_1760245 or NC_011144_1_2136896_2138434 or NC_011144_1_2306868_2308439 or NC_011144_1_2389174_2390700 or NC_011144_1_2878991_2877495 or NC_011144_1_2881995_2880433 or NC_011144_1_3138353_3136779 or NC_011144_1_3489479_3490900 or NC_011144_1_3738703_3737072 or NC_011144_1_726438_727973.
- Malonyl-CoA + ACP → CoA + Malonyl-acyl-carrierprotein- in the cytosol. Malonyl-CoA:[acyl-carrier-protein] S-malonyltransferase (EC 2.3.1.86), encoded by NC_011144_1_1326487_1327887 or NC_011144_1_1526138_1527742 or NC_011144_1_2136896_2138434 or NC_011144_1_2306868_2308439 or NC_011144_1_2389174_2390700 or NC_011144_1_2878991_2877495 or NC_011144_1_2881995_2880433 or NC_011144_1_3138353_3136779 or NC_011144_1_3489479_3490900 or NC_011144_1_3738703_3737072 or NC_011144_1_726438_727973.
- H+ + Octanoyl-ACP + Malonyl-acyl-carrierprotein- → CO2 + 3-oxodecanoyl-acp + ACP in the cytosol. Octanoyl-[acyl-carrier protein]:malonyl-[acyl-carrier-protein] C-acyltransferase (decarboxylating) (EC 2.3.1.179, 2.3.1.41), encoded by NC_011144_1_1326487_1327887 or NC_011144_1_1526138_1527742 or NC_011144_1_1760695_1761966 or NC_011144_1_1866326_1865367 or NC_011144_1_2136896_2138434 or NC_011144_1_2306868_2308439 or NC_011144_1_2389174_2390700 or NC_011144_1_25168_23960 or NC_011144_1_2878991_2877495 or NC_011144_1_2881995_2880433 or NC_011144_1_3138353_3136779 or NC_011144_1_3489479_3490900 or NC_011144_1_3738703_3737072 or NC_011144_1_726438_727973.
- H+ + NADPH + 3-oxodecanoyl-acp → NADP + (R)-3-Hydroxydecanoyl-[acyl-carrier protein] in the cytosol. (3R)-3-Hydroxydecanoyl-[acyl-carrier-protein]:NADP+ oxidoreductase (EC 2.3.1.86), encoded by NC_011144_1_1326487_1327887 or NC_011144_1_1526138_1527742 or NC_011144_1_1759508_1760245 or NC_011144_1_2136896_2138434 or NC_011144_1_2306868_2308439 or NC_011144_1_2389174_2390700 or NC_011144_1_2878991_2877495 or NC_011144_1_2881995_2880433 or NC_011144_1_3138353_3136779 or NC_011144_1_3489479_3490900 or NC_011144_1_3738703_3737072 or NC_011144_1_726438_727973.
- (R)-3-Hydroxydecanoyl-[acyl-carrier protein] ⇌ H2O + (2E)-Decenoyl-[acp] in the cytosol. (3R)-3-Hydroxybutanoyl-[acyl-carrier-protein] hydro-lyase (EC 2.3.1.86), encoded by NC_011144_1_1326487_1327887 or NC_011144_1_1526138_1527742 or NC_011144_1_2136896_2138434 or NC_011144_1_2306868_2308439 or NC_011144_1_2389174_2390700 or NC_011144_1_25713_25213 or NC_011144_1_2878991_2877495 or NC_011144_1_2881995_2880433 or NC_011144_1_3138353_3136779 or NC_011144_1_3489479_3490900 or NC_011144_1_3738703_3737072 or NC_011144_1_726438_727973.
- H+ + NADH + (2E)-Decenoyl-[acp] → NAD + Decanoyl-ACP in the cytosol. Decanoyl-[acyl-carrier protein]:malonyl-CoA C-acyltransferase(decarboxylating, oxoacyl- and enoyl-reducing) (EC 2.3.1.86), encoded by NC_011144_1_1326487_1327887 or NC_011144_1_1526138_1527742 or NC_011144_1_2136896_2138434 or NC_011144_1_2306868_2308439 or NC_011144_1_23624_22857 or NC_011144_1_2389174_2390700 or NC_011144_1_2878991_2877495 or NC_011144_1_2881995_2880433 or NC_011144_1_3138353_3136779 or NC_011144_1_3489479_3490900 or NC_011144_1_3738703_3737072 or NC_011144_1_726438_727973.
- H+ + Decanoyl-ACP + Malonyl-acyl-carrierprotein- → CO2 + 3-oxododecanoyl-acp + ACP in the cytosol. Decanoyl-[acyl-carrier protein]:malonyl-[acyl-carrier-protein] C-acyltransferase (decarboxylating) (EC 2.3.1.179, 2.3.1.41), encoded by NC_011144_1_1326487_1327887 or NC_011144_1_1526138_1527742 or NC_011144_1_1760695_1761966 or NC_011144_1_1866326_1865367 or NC_011144_1_2136896_2138434 or NC_011144_1_2306868_2308439 or NC_011144_1_2389174_2390700 or NC_011144_1_25168_23960 or NC_011144_1_2878991_2877495 or NC_011144_1_2881995_2880433 or NC_011144_1_3138353_3136779 or NC_011144_1_3489479_3490900 or NC_011144_1_3738703_3737072 or NC_011144_1_726438_727973.
- NADP + D-3-Hydroxydodecanoyl-[acp] ⇌ H+ + NADPH + 3-oxododecanoyl-acp in the cytosol. (3R)-3-Hydroxydodecanoyl-[acyl-carrier-protein]:NADP+ oxidoreductase (EC 2.3.1.86), encoded by NC_011144_1_1326487_1327887 or NC_011144_1_1526138_1527742 or NC_011144_1_1759508_1760245 or NC_011144_1_2136896_2138434 or NC_011144_1_2306868_2308439 or NC_011144_1_2389174_2390700 or NC_011144_1_2878991_2877495 or NC_011144_1_2881995_2880433 or NC_011144_1_3138353_3136779 or NC_011144_1_3489479_3490900 or NC_011144_1_3738703_3737072 or NC_011144_1_726438_727973.
- H+ + Myristoyl-ACP + Malonyl-acyl-carrierprotein- → CO2 + 3-oxohexadecanoyl-acp + ACP in the cytosol. Tetradecanoyl-[acyl-carrier protein]:malonyl-[acyl-carrier-protein] C-acyltransferase (decarboxylating) (EC 2.3.1.179, 2.3.1.41), encoded by NC_011144_1_1326487_1327887 or NC_011144_1_1526138_1527742 or NC_011144_1_1760695_1761966 or NC_011144_1_1866326_1865367 or NC_011144_1_2136896_2138434 or NC_011144_1_2306868_2308439 or NC_011144_1_2389174_2390700 or NC_011144_1_25168_23960 or NC_011144_1_2878991_2877495 or NC_011144_1_2881995_2880433 or NC_011144_1_3138353_3136779 or NC_011144_1_3489479_3490900 or NC_011144_1_3738703_3737072 or NC_011144_1_726438_727973.
- NADP + R-3-hydroxypalmitoyl-acyl-carrierprotein- ⇌ H+ + NADPH + 3-oxohexadecanoyl-acp in the cytosol. (3R)-3-Hydroxypalmitoyl-[acyl-carrier-protein]:NADP+ oxidoreductase (EC 2.3.1.86), encoded by NC_011144_1_1326487_1327887 or NC_011144_1_1526138_1527742 or NC_011144_1_1759508_1760245 or NC_011144_1_2136896_2138434 or NC_011144_1_2306868_2308439 or NC_011144_1_2389174_2390700 or NC_011144_1_2878991_2877495 or NC_011144_1_2881995_2880433 or NC_011144_1_3138353_3136779 or NC_011144_1_3489479_3490900 or NC_011144_1_3738703_3737072 or NC_011144_1_726438_727973.
- H+ + Butyryl-ACP + Malonyl-acyl-carrierprotein- → CO2 + 3-Oxohexanoyl-[acp] + ACP in the cytosol. butyryl-[acyl-carrier protein]:malonyl-[acyl-carrier-protein] C-acyltransferase (decarboxylating) (EC 2.3.1.179, 2.3.1.41), encoded by NC_011144_1_1326487_1327887 or NC_011144_1_1526138_1527742 or NC_011144_1_1760695_1761966 or NC_011144_1_1866326_1865367 or NC_011144_1_2136896_2138434 or NC_011144_1_2306868_2308439 or NC_011144_1_2389174_2390700 or NC_011144_1_25168_23960 or NC_011144_1_2878991_2877495 or NC_011144_1_2881995_2880433 or NC_011144_1_3138353_3136779 or NC_011144_1_3489479_3490900 or NC_011144_1_3738703_3737072 or NC_011144_1_726438_727973.
- NADP + D-3-Hydroxyhexanoyl-[acp] ⇌ H+ + NADPH + 3-Oxohexanoyl-[acp] in the cytosol. (3R)-3-Hydroxyhexanoyl-[acyl-carrier-protein]:NADP+ oxidoreductase (EC 2.3.1.86), encoded by NC_011144_1_1326487_1327887 or NC_011144_1_1526138_1527742 or NC_011144_1_1759508_1760245 or NC_011144_1_2136896_2138434 or NC_011144_1_2306868_2308439 or NC_011144_1_2389174_2390700 or NC_011144_1_2878991_2877495 or NC_011144_1_2881995_2880433 or NC_011144_1_3138353_3136779 or NC_011144_1_3489479_3490900 or NC_011144_1_3738703_3737072 or NC_011144_1_726438_727973.
- H+ + Hexanoyl-ACP + Malonyl-acyl-carrierprotein- → CO2 + 3-oxooctanoyl-acp + ACP in the cytosol. hexanoyl-[acyl-carrier protein]:malonyl-[acyl-carrier-protein] C-acyltransferase (decarboxylating) (EC 2.3.1.179, 2.3.1.41), encoded by NC_011144_1_1326487_1327887 or NC_011144_1_1526138_1527742 or NC_011144_1_1760695_1761966 or NC_011144_1_1866326_1865367 or NC_011144_1_2136896_2138434 or NC_011144_1_2306868_2308439 or NC_011144_1_2389174_2390700 or NC_011144_1_25168_23960 or NC_011144_1_2878991_2877495 or NC_011144_1_2881995_2880433 or NC_011144_1_3138353_3136779 or NC_011144_1_3489479_3490900 or NC_011144_1_3738703_3737072 or NC_011144_1_726438_727973.
- NADP + (R)-3-Hydroxyoctanoyl-[acyl-carrier protein] ⇌ H+ + NADPH + 3-oxooctanoyl-acp in the cytosol. (3R)-3-Hydroxyoctanoyl-[acyl-carrier-protein]:NADP+ oxidoreductase (EC 2.3.1.86), encoded by NC_011144_1_1326487_1327887 or NC_011144_1_1526138_1527742 or NC_011144_1_1759508_1760245 or NC_011144_1_2136896_2138434 or NC_011144_1_2306868_2308439 or NC_011144_1_2389174_2390700 or NC_011144_1_2878991_2877495 or NC_011144_1_2881995_2880433 or NC_011144_1_3138353_3136779 or NC_011144_1_3489479_3490900 or NC_011144_1_3738703_3737072 or NC_011144_1_726438_727973.
- H+ + Malonyl-acyl-carrierprotein- + cis-dec-3-enoyl-[acyl-carrier protein] → CO2 + ACP + 3-oxo-cis-dodec-5-enoyl-[acyl-carrier protein] in the cytosol. 3-oxoacyl-[acyl-carrier-protein] synthase (n-C12:1) (EC 2.3.1.179, 2.3.1.41), encoded by NC_011144_1_1760695_1761966 or NC_011144_1_25168_23960.
- H+ + NADPH + 3-oxo-cis-dodec-5-enoyl-[acyl-carrier protein] ⇌ NADP + (R)-3-hydroxy-cis-dodec-5-enoyl-[acyl-carrier protein] in the cytosol. 3-oxoacyl-[acyl-carrier-protein] reductase (n-C12:1) (EC 1.1.1.100), encoded by NC_011144_1_1759508_1760245.
- (R)-3-hydroxy-cis-dodec-5-enoyl-[acyl-carrier protein] → H2O + trans-3-cis-5-dodecenoyl-[acyl-carrier protein] in the cytosol. 3-hydroxyacyl-[acyl-carrier-protein] dehydratase (n-C12:1) (EC 4.2.1.59, 4.2.1.58, 4.2.1.60, 4.2.1.61), encoded by NC_011144_1_25713_25213.
- H+ + NADH + trans-3-cis-5-dodecenoyl-[acyl-carrier protein] ⇌ NAD + cis-dodec-5-enoyl-[acyl-carrier protein] in the cytosol. enoyl-[acyl-carrier-protein] reductase (NADH) (n-C12:1) (EC 1.3.1.9), encoded by NC_011144_1_23624_22857.
- H+ + Malonyl-acyl-carrierprotein- + cis-dodec-5-enoyl-[acyl-carrier protein] → CO2 + ACP + 3-oxo-cis-myristol-7-eoyl-[acyl-carrier protein] in the cytosol. 3-oxoacyl-[acyl-carrier-protein] synthase (n-C14:1) (EC 2.3.1.179, 2.3.1.41), encoded by NC_011144_1_1760695_1761966 or NC_011144_1_25168_23960.
- H+ + NADPH + 3-oxo-cis-myristol-7-eoyl-[acyl-carrier protein] ⇌ NADP + (R)-3-hydroxy-cis-myristol-7-eoyl-[acyl-carrier protein] in the cytosol. 3-oxoacyl-[acyl-carrier-protein] reductase (n-C14:1) (EC 1.1.1.100), encoded by NC_011144_1_1759508_1760245.
- (R)-3-hydroxy-cis-myristol-7-eoyl-[acyl-carrier protein] → H2O + trans-3-cis-7-myristoleoyl-[acyl-carrier protein] in the cytosol. 3-hydroxyacyl-[acyl-carrier-protein] dehydratase (n-C14:1) (EC 4.2.1.59, 4.2.1.58, 4.2.1.60, 4.2.1.61), encoded by NC_011144_1_25713_25213.
- H+ + NADH + trans-3-cis-7-myristoleoyl-[acyl-carrier protein] ⇌ NAD + Tetradecenoyl-ACP in the cytosol. enoyl-[acyl-carrier-protein] reductase (NADH) (n-C14:1) (EC 1.3.1.9), encoded by NC_011144_1_23624_22857.
- H+ + Malonyl-acyl-carrierprotein- + Tetradecenoyl-ACP → CO2 + ACP + 3-oxo-cis-palm-9-eoyl-[acyl-carrier protein] in the cytosol. 3-oxoacyl-[acyl-carrier-protein] synthase (n-C16:1) (EC 2.3.1.179, 2.3.1.41), encoded by NC_011144_1_1760695_1761966 or NC_011144_1_25168_23960.
- H+ + NADPH + 3-oxo-cis-palm-9-eoyl-[acyl-carrier protein] ⇌ NADP + (R)-3-hydroxy-cis-palm-9-eoyl-[acyl-carrier protein] in the cytosol. 3-oxoacyl-[acyl-carrier-protein] reductase (n-C16:1) (EC 1.1.1.100), encoded by NC_011144_1_1759508_1760245.
- (R)-3-hydroxy-cis-palm-9-eoyl-[acyl-carrier protein] → H2O + trans-3-cis-9-palmitoleoyl-[acyl-carrier protein] in the cytosol. 3-hydroxyacyl-[acyl-carrier-protein] dehydratase (n-C16:1) (EC 4.2.1.59, 4.2.1.58, 4.2.1.60, 4.2.1.61), encoded by NC_011144_1_25713_25213.
- H+ + NADH + trans-3-cis-9-palmitoleoyl-[acyl-carrier protein] ⇌ NAD + Hexadecenoyl-ACP in the cytosol. enoyl-[acyl-carrier-protein] reductase (NADH) (n-C16:1) (EC 1.3.1.9), encoded by NC_011144_1_23624_22857.
- H+ + Malonyl-acyl-carrierprotein- + Hexadecenoyl-ACP → CO2 + ACP + 3-oxo-cis-vacc-11-enoyl-[acyl-carrier protein] in the cytosol. 3-oxoacyl-[acyl-carrier-protein] synthase (n-C18:1) (EC 2.3.1.179, 2.3.1.41), encoded by NC_011144_1_1760695_1761966 or NC_011144_1_25168_23960.
- H+ + NADPH + 3-oxo-cis-vacc-11-enoyl-[acyl-carrier protein] ⇌ NADP + (R)-3-hydroxy-cis-vacc-11-enoyl-[acyl-carrier protein] in the cytosol. 3-oxoacyl-[acyl-carrier-protein] reductase (n-C18:1) (EC 1.1.1.100), encoded by NC_011144_1_1759508_1760245.
- (R)-3-hydroxy-cis-vacc-11-enoyl-[acyl-carrier protein] → H2O + trans-3-cis-11-vacceoyl-[acyl-carrier protein] in the cytosol. 3-hydroxyacyl-[acyl-carrier-protein] dehydratase (n-C18:1) (EC 4.2.1.59, 4.2.1.58, 4.2.1.60, 4.2.1.61), encoded by NC_011144_1_25713_25213.
- H+ + NADH + trans-3-cis-11-vacceoyl-[acyl-carrier protein] ⇌ NAD + Octadecenoyl-ACP in the cytosol. enoyl-[acyl-carrier-protein] reductase (NADH) (n-C18:1) (EC 1.3.1.9), encoded by NC_011144_1_23624_22857.
- H+ + Malonyl-acyl-carrierprotein- + Palmitoyl-ACP → CO2 + ACP + 3-Oxooctadecanoyl-[acyl-carrier protein] in the cytosol. 3-oxoacyl-[acyl-carrier-protein] synthase (n-C18:0) (EC 2.3.1.179, 2.3.1.41), encoded by NC_011144_1_1760695_1761966 or NC_011144_1_25168_23960.
- H+ + NADPH + 3-Oxooctadecanoyl-[acyl-carrier protein] ⇌ NADP + R-3-Hydroxyoctadecanoyl-acyl-carrierprotein- in the cytosol. 3-oxoacyl-[acyl-carrier-protein] reductase (n-C18:0) (EC 1.1.1.100), encoded by NC_011144_1_1759508_1760245.
- R-3-Hydroxyoctadecanoyl-acyl-carrierprotein- → H2O + trans-octadec-2-enoyl-[acyl-carrier protein] in the cytosol. 3-hydroxyacyl-[acyl-carrier-protein] dehydratase (n-C18:0) (EC 4.2.1.59, 4.2.1.58, 4.2.1.60, 4.2.1.61), encoded by NC_011144_1_25713_25213.
- 12 H+ + 8 NADPH + 4 Malonyl-acyl-carrierprotein- + Iso-C6:0 ACP → 4 CO2 + 4 H2O + 8 NADP + 4 ACP + Iso-C14:0 ACP in the cytosol. b-ketoacyl synthetase (Iso-C14:0) (EC 2.3.1.179, 2.3.1.41), encoded by NC_011144_1_1760695_1761966 or NC_011144_1_25168_23960.
- 12 H+ + 8 NADPH + 4 Malonyl-acyl-carrierprotein- + Iso-C7:0 ACP → 4 CO2 + 4 H2O + 8 NADP + 4 ACP + iso-C15:0 ACP in the cytosol. b-ketoacyl synthetase (Iso-C15:0) (EC 2.3.1.179, 2.3.1.41), encoded by NC_011144_1_1760695_1761966 or NC_011144_1_25168_23960.
- 15 H+ + 10 NADPH + 5 Malonyl-acyl-carrierprotein- + Fatty Acid (n-C5:0 ACP) → 5 CO2 + 5 H2O + 10 NADP + 5 ACP + pentadecanoyl-ACP (n-C15:0ACP) in the cytosol. b-ketoacyl synthetase (C15:0) (EC 2.3.1.179, 2.3.1.41), encoded by NC_011144_1_1760695_1761966 or NC_011144_1_25168_23960.
- 15 H+ + 10 NADPH + 5 Malonyl-acyl-carrierprotein- + Iso-C6:0 ACP → 5 CO2 + 5 H2O + 10 NADP + 5 ACP + Iso-C16:0 ACP in the cytosol. b-ketoacyl synthetase (Iso-C16:0) (EC 2.3.1.179, 2.3.1.41), encoded by NC_011144_1_1760695_1761966 or NC_011144_1_25168_23960.
- 18 H+ + 12 NADPH + 6 Malonyl-acyl-carrierprotein- + Fatty Acid (n-C5:0 ACP) → 6 CO2 + 6 H2O + 12 NADP + 6 ACP + heptadecanoyl-ACP (n-C17:0ACP) in the cytosol. b-ketoacyl synthetase (C17:0) (EC 2.3.1.179, 2.3.1.41), encoded by NC_011144_1_1760695_1761966 or NC_011144_1_25168_23960.
- H+ + Malonyl-acyl-carrierprotein- → CO2 + Acetyl-ACP in the cytosol. MALONYL-ACPDECARBOX-RXN (EC 2.3.1.179, 2.3.1.41), encoded by NC_011144_1_1760695_1761966 or NC_011144_1_25168_23960.
- (R)-3-Hydroxybutanoyl-[acyl-carrier protein] → H2O + But-2-enoyl-[acyl-carrier protein] in the cytosol. (3R)-3-Hydroxybutanoyl-[acyl-carrier-protein] hydro-lyase (EC 4.2.1.59, 4.2.1.58, 4.2.1.60, 4.2.1.61), encoded by NC_011144_1_25713_25213.
- H+ + NADH + But-2-enoyl-[acyl-carrier protein] → NAD + Butyryl-ACP in the cytosol. Butyryl-[acyl-carrier protein]:malonyl-CoA C-acyltransferase(decarboxylating, oxoacyl- and enoyl-reducing) (EC 2.3.1.86), encoded by NC_011144_1_1326487_1327887 or NC_011144_1_1526138_1527742 or NC_011144_1_2136896_2138434 or NC_011144_1_2306868_2308439 or NC_011144_1_23624_22857 or NC_011144_1_2389174_2390700 or NC_011144_1_2878991_2877495 or NC_011144_1_2881995_2880433 or NC_011144_1_3138353_3136779 or NC_011144_1_3489479_3490900 or NC_011144_1_3738703_3737072 or NC_011144_1_726438_727973.
- (R)-3-Hydroxyacyl-[acyl-carrier protein] ⇌ H2O + But-2-enoyl-[acyl-carrier protein] in the cytosol. 3-hydroxyacyl-[acyl-carrier-protein] dehydratase (n-C4:0) (EC 4.2.1.59, 4.2.1.58, 4.2.1.60, 4.2.1.61), encoded by NC_011144_1_25713_25213.
- D-3-Hydroxyhexanoyl-[acp] ⇌ H2O + (2E)-Hexenoyl-[acp] in the cytosol. (3R)-3-Hydroxybutanoyl-[acyl-carrier-protein] hydro-lyase (EC 2.3.1.86), encoded by NC_011144_1_1326487_1327887 or NC_011144_1_1526138_1527742 or NC_011144_1_2136896_2138434 or NC_011144_1_2306868_2308439 or NC_011144_1_2389174_2390700 or NC_011144_1_25713_25213 or NC_011144_1_2878991_2877495 or NC_011144_1_2881995_2880433 or NC_011144_1_3138353_3136779 or NC_011144_1_3489479_3490900 or NC_011144_1_3738703_3737072 or NC_011144_1_726438_727973.
- H+ + NADH + (2E)-Hexenoyl-[acp] → NAD + Hexanoyl-ACP in the cytosol. Hexanoyl-[acyl-carrier protein]:malonyl-CoA C-acyltransferase(decarboxylating, oxoacyl- and enoyl-reducing) (EC 2.3.1.86), encoded by NC_011144_1_1326487_1327887 or NC_011144_1_1526138_1527742 or NC_011144_1_2136896_2138434 or NC_011144_1_2306868_2308439 or NC_011144_1_23624_22857 or NC_011144_1_2389174_2390700 or NC_011144_1_2878991_2877495 or NC_011144_1_2881995_2880433 or NC_011144_1_3138353_3136779 or NC_011144_1_3489479_3490900 or NC_011144_1_3738703_3737072 or NC_011144_1_726438_727973.
- R-3-hydroxypalmitoyl-acyl-carrierprotein- ⇌ H2O + (2E)-Hexadecenoyl-[acp] in the cytosol. (3R)-3-Hydroxypalmitoyl-[acyl-carrier-protein] hydro-lyase (EC 2.3.1.86), encoded by NC_011144_1_1326487_1327887 or NC_011144_1_1526138_1527742 or NC_011144_1_2136896_2138434 or NC_011144_1_2306868_2308439 or NC_011144_1_2389174_2390700 or NC_011144_1_25713_25213 or NC_011144_1_2878991_2877495 or NC_011144_1_2881995_2880433 or NC_011144_1_3138353_3136779 or NC_011144_1_3489479_3490900 or NC_011144_1_3738703_3737072 or NC_011144_1_726438_727973.
- H+ + NADH + (2E)-Hexadecenoyl-[acp] → NAD + hexadecanoyl-acp in the cytosol. Hexadecanoyl-[acyl-carrier protein]:malonyl-CoA C-acyltransferase(decarboxylating, oxoacyl- and enoyl-reducing) (EC 2.3.1.86), encoded by NC_011144_1_1326487_1327887 or NC_011144_1_1526138_1527742 or NC_011144_1_2136896_2138434 or NC_011144_1_2306868_2308439 or NC_011144_1_23624_22857 or NC_011144_1_2389174_2390700 or NC_011144_1_2878991_2877495 or NC_011144_1_2881995_2880433 or NC_011144_1_3138353_3136779 or NC_011144_1_3489479_3490900 or NC_011144_1_3738703_3737072 or NC_011144_1_726438_727973.
- H+ + NADH + (2E)-Hexadecenoyl-[acp] → NAD + Palmitoyl-ACP in the cytosol. trans hexadecenoyl-[acp] reductase (EC 1.3.1.9), encoded by NC_011144_1_23624_22857.
- (R)-3-Hydroxyoctanoyl-[acyl-carrier protein] → H2O + (2E)-Octenoyl-[acp] in the cytosol. (3R)-3-Hydroxybutanoyl-[acyl-carrier-protein] hydro-lyase (EC 2.3.1.86), encoded by NC_011144_1_1326487_1327887 or NC_011144_1_1526138_1527742 or NC_011144_1_2136896_2138434 or NC_011144_1_2306868_2308439 or NC_011144_1_2389174_2390700 or NC_011144_1_25713_25213 or NC_011144_1_2878991_2877495 or NC_011144_1_2881995_2880433 or NC_011144_1_3138353_3136779 or NC_011144_1_3489479_3490900 or NC_011144_1_3738703_3737072 or NC_011144_1_726438_727973.
- H+ + NADH + (2E)-Octenoyl-[acp] → NAD + Octanoyl-ACP in the cytosol. Octanoyl-[acyl-carrier protein]:malonyl-CoA C-acyltransferase(decarboxylating, oxoacyl- and enoyl-reducing) (EC 2.3.1.86), encoded by NC_011144_1_1326487_1327887 or NC_011144_1_1526138_1527742 or NC_011144_1_2136896_2138434 or NC_011144_1_2306868_2308439 or NC_011144_1_23624_22857 or NC_011144_1_2389174_2390700 or NC_011144_1_2878991_2877495 or NC_011144_1_2881995_2880433 or NC_011144_1_3138353_3136779 or NC_011144_1_3489479_3490900 or NC_011144_1_3738703_3737072 or NC_011144_1_726438_727973.
- HMA ⇌ H2O + (2E)-Tetradecenoyl-[acp] in the cytosol. (3R)-3-Hydroxypalmitoyl-[acyl-carrier-protein] hydro-lyase (EC 2.3.1.86), encoded by NC_011144_1_1326487_1327887 or NC_011144_1_1526138_1527742 or NC_011144_1_2136896_2138434 or NC_011144_1_2306868_2308439 or NC_011144_1_2389174_2390700 or NC_011144_1_25713_25213 or NC_011144_1_2878991_2877495 or NC_011144_1_2881995_2880433 or NC_011144_1_3138353_3136779 or NC_011144_1_3489479_3490900 or NC_011144_1_3738703_3737072 or NC_011144_1_726438_727973.
- H+ + NADH + (2E)-Tetradecenoyl-[acp] → NAD + Myristoyl-ACP in the cytosol. Tetradecanoyl-[acyl-carrier protein]:malonyl-CoA C-acyltransferase(decarboxylating, oxoacyl- and enoyl-reducing) (EC 2.3.1.86), encoded by NC_011144_1_1326487_1327887 or NC_011144_1_1526138_1527742 or NC_011144_1_2136896_2138434 or NC_011144_1_2306868_2308439 or NC_011144_1_23624_22857 or NC_011144_1_2389174_2390700 or NC_011144_1_2878991_2877495 or NC_011144_1_2881995_2880433 or NC_011144_1_3138353_3136779 or NC_011144_1_3489479_3490900 or NC_011144_1_3738703_3737072 or NC_011144_1_726438_727973.
- H+ + NADH + trans-2,3-Dehydroacyl-[acyl-carrier protein] → NAD + Acyl-[acyl-carrier protein] in the cytosol. acyl-[acyl-carrier-protein]:NAD+ oxidoreductase (EC 1.3.1.9), encoded by NC_011144_1_23624_22857.
- S-Adenosyl-L-methionine + Phospholipid olefinic fatty acid → H+ + S-Adenosyl-homocysteine + Phospholipid cyclopropane fatty acid in the cytosol. S-Adenosyl-L-methionine:unsaturated-phospholipid methyltransferase (cyclizing) (EC 2.1.1.79), encoded by NC_011143_1_227170_226007 or NC_011144_1_3610011_3608857.
- R-3-hydroxypalmitoyl-acyl-carrierprotein- ⇌ H2O + 2-Hexadecenoyl-[acyl-carrier protein] in the cytosol. (3R)-3-Hydroxypalmitoyl-[acyl-carrier protein] hydro-lyase (EC 4.2.1.59, 4.2.1.58, 4.2.1.60, 4.2.1.61), encoded by NC_011144_1_25713_25213.
- H+ + NADH + (2E)-Octadecenoyl-[acp] → NAD + Stearoyl-[acyl-carrier protein] in the cytosol. rxn07579 (EC 1.3.1.9), encoded by NC_011144_1_23624_22857.
- 2 S-Adenosyl-L-methionine + phosphatidylethanolamine dihexadec-9enoyl → 3 H+ + 2 S-Adenosyl-homocysteine + cyclopropane phosphatidylethanolamine dihexadec-9,10-cyclo-anoyl in the cytosol. cyclopropane fatty acid synthase (Phosphatidylethanolamine, n-C16:0) (EC 2.1.1.79), encoded by NC_011143_1_227170_226007 or NC_011144_1_3610011_3608857.
- 2 S-Adenosyl-L-methionine + Phosphatidylglycerol dihexadec-9-enoyl → 2 H+ + 2 S-Adenosyl-homocysteine + cyclopropane phosphatidylglycerol dihexadec-9,10-cyclo-anoyl in the cytosol. cyclopropane fatty acid synthase (Phosphatidylglycerol, n-C16:0) (EC 2.1.1.79), encoded by NC_011143_1_227170_226007 or NC_011144_1_3610011_3608857.
- 2 S-Adenosyl-L-methionine + phosphatidylethanolamine dioctadec-11-enoyl → 3 H+ + 2 S-Adenosyl-homocysteine + cyclopropane phosphatidylethanolamine dioctadec-11,12-cyclo-anoyl in the cytosol. cyclopropane fatty acid synthase (Phosphatidylethanolamine, n-C18:0) (EC 2.1.1.79), encoded by NC_011143_1_227170_226007 or NC_011144_1_3610011_3608857.
- 2 S-Adenosyl-L-methionine + Phosphatidylglycerol dioctadec-11-enoyl → 2 H+ + 2 S-Adenosyl-homocysteine + cyclopropane phosphatidylglycerol dioctadec-11,12-cyclo-anoyl in the cytosol. cyclopropane fatty acid synthase (Phosphatidylglycerol, n-C18:0) (EC 2.1.1.79), encoded by NC_011143_1_227170_226007 or NC_011144_1_3610011_3608857.
- 4 H+ + ATP + H2CO3 + Butyryl-CoA → ADP + Phosphate + Ethylmalonyl-CoA in the cytosol. butanoyl-CoA:carbon-dioxide ligase (ADP-forming) (EC 6.4.1.3), encoded by (NC_011144_1_1450201_1451730 or NC_011144_1_2940698_2942104 or NC_011144_1_3446773_3448362 or NC_011144_1_3477244_3473972) and NC_011144_1_1454632_1456599.
- H2O + 6-O-mycolyl-trehalose-6-phosphate-c0 → Phosphate + alpha,alpha'-Trehalose 6-mycolate in the cytosol. 6-O-mycolyl-trehalose-6-phosphatase (EC 3.1.3.12), no gene assigned.
- H2O + 6-O-cis-methoxy-mycolyl-trehalose 6-phosphate → Phosphate + trehalose-cis-methoxy-mono-mycolate in the cytosol. 6-O-cis-methoxy-mycolyl-trehalose-6-phosphatase (EC 3.1.3.12), no gene assigned.
- H2O + 6-O-trans-methoxy-mycolyl-trehalose 6-phosphate → Phosphate + trehalose-trans-methoxy-mono-mycolate in the cytosol. 6-O-trans-methoxy-mycolyl-trehalose-6-phosphatase (EC 3.1.3.12), no gene assigned.
- H2O + 6-O-cis-keto-mycolyl-trehalose 6-phosphate → Phosphate + trehalose-cis-keto-mono-mycolate in the cytosol. 6-O-cis-keto-mycolyl-trehalose-6-phosphatase (EC 3.1.3.12), no gene assigned.
- H2O + 6-O-trans-keto-mycolyl-trehalose 6-phosphate → Phosphate + trehalose-trans-keto-mono-mycolate in the cytosol. 6-O-trans-keto-mycolyl-trehalose-6-phosphatase (EC 3.1.3.12), no gene assigned.

Genes: NC_011144_1_1450201_1451730, NC_011144_1_2940698_2942104, NC_011144_1_3446773_3448362, NC_011144_1_3477244_3473972, NC_011144_1_1454632_1456599, NC_011144_1_1326487_1327887, NC_011144_1_1526138_1527742, NC_011144_1_2136896_2138434, NC_011144_1_2306868_2308439, NC_011144_1_23624_22857, NC_011144_1_2389174_2390700, NC_011144_1_2878991_2877495, NC_011144_1_2881995_2880433, NC_011144_1_3138353_3136779, NC_011144_1_3489479_3490900, NC_011144_1_3738703_3737072, NC_011144_1_726438_727973, NC_011144_1_25713_25213, NC_011144_1_1759508_1760245, NC_011144_1_1760695_1761966, NC_011144_1_1866326_1865367, NC_011144_1_25168_23960, NC_011144_1_1866329_1865364, NC_011143_1_227170_226007, NC_011144_1_3610011_3608857